A KEGG organism pathway
Organism: Marinobacter sp. MMG032 (Prokaryotes > Bacteria > other Gammaproteobacteria > Marinobacter)
The steps and any description are KEGG's general ones. This genome's genes are matched to them by orthology.
Only part of this genome's gene assignments is listed here.

[Reaction sequence 1 (genes listed for only part of it)]
Step 1: Glycine + NAD+ => ADP-5-ethyl-4-methylthiazole-2-carboxylate. Reaction R12026.
Step 2: ADP-5-ethyl-4-methylthiazole-2-carboxylate => 2-(2-Carboxy-4-methylthiazol-5-yl)ethyl phosphate. Reaction R10711.
Step 3: New starting compound: Aminoimidazole ribotide => 4-Amino-2-methyl-5-(phosphooxymethyl)pyrimidine. Aminoimidazole ribotide + S-Adenosyl-L-methionine <=> 4-Amino-2-methyl-5-(phosphooxymethyl)pyrimidine + 5'-Deoxyadenosine + L-Methionine + Formate + CO (R03472, EC 4.1.99.17). Catalysed by phosphomethylpyrimidine synthase: thiC (ABNF92_07005).
Step 4: 4-Amino-2-methyl-5-(phosphooxymethyl)pyrimidine => 4-Amino-5-hydroxymethyl-2-methylpyrimidine diphosphate. Reaction R04509.
Step 5: 4-Amino-5-hydroxymethyl-2-methylpyrimidine diphosphate + 2-(2-Carboxy-4-methylthiazol-5-yl)ethyl phosphate => Thiamin monophosphate. 4-Amino-5-hydroxymethyl-2-methylpyrimidine diphosphate + 2-(2-Carboxy-4-methylthiazol-5-yl)ethyl phosphate <=> Thiamin monophosphate + Diphosphate + CO2 (R10712, EC 2.5.1.3). Catalysed by thiamine-phosphate pyrophosphorylase: thiE (ABNF92_07585).
Step 6: Thiamin monophosphate => Thiamin diphosphate. ATP + Thiamin monophosphate <=> ADP + Thiamin diphosphate (R00617, EC 2.7.4.16). Catalysed by thiamine-monophosphate kinase: thiL (ABNF92_06805).

[Further reactions]
  Adenylyl-[sulfur-carrier protein] => Thiocarboxy-[sulfur-carrier protein]. [Enzyme]-S-sulfanylcysteine + Adenylyl-[sulfur-carrier protein] + Reduced acceptor <=> AMP + Thiocarboxy-[sulfur-carrier protein] + [Enzyme]-cysteine + Acceptor (R07461, EC 2.8.1.4). Catalysed by tRNA uracil 4-sulfurtransferase: thiI (ABNF92_12105).
  Thiamin monophosphate => Thiamine. Thiamin monophosphate + H2O <=> Thiamine + Orthophosphate (R02135, EC 3.1.3.100). Catalysed by ribosome biogenesis GTPase / thiamine phosphate phosphatase: rsgA (ABNF92_16660).
  4-Amino-5-hydroxymethyl-2-methylpyrimidine diphosphate + 4-Methyl-5-(2-phosphooxyethyl)thiazole => Thiamin monophosphate. 4-Amino-5-hydroxymethyl-2-methylpyrimidine diphosphate + 4-Methyl-5-(2-phosphooxyethyl)thiazole <=> Diphosphate + Thiamin monophosphate (R03223, EC 2.5.1.3). Catalysed by thiamine-phosphate pyrophosphorylase: thiE.
  Thiamin diphosphate => Thiamin monophosphate. Thiamin diphosphate + H2O <=> Thiamin monophosphate + Orthophosphate (R00615, EC 3.6.1.-). Catalysed by ribosome biogenesis GTPase / thiamine phosphate phosphatase: rsgA.
  Thiamin diphosphate => Thiamin triphosphate. Thiamin diphosphate + ADP <=> Thiamin triphosphate + AMP (R11319, EC 2.7.4.3). Catalysed by adenylate kinase: adk (ABNF92_05590).
  D-Glyceraldehyde 3-phosphate + Pyruvate => 1-Deoxy-D-xylulose 5-phosphate. Pyruvate + D-Glyceraldehyde 3-phosphate <=> 1-Deoxy-D-xylulose 5-phosphate + CO2 (R05636, EC 2.2.1.7). Catalysed by 1-deoxy-D-xylulose-5-phosphate synthase: dxs (ABNF92_06385).

This pathway is Thiamine metabolism - Marinobacter sp. MMG032.
KEGG pathway mamm00730
Class: Metabolism > Metabolism of cofactors and vitamins
